The Consensus Genome-Scale Metabolic Model of Yeast (SysBioChalmers/overflow): Nitrogen metabolism
Organism: Saccharomyces cerevisiae S288C
12 reactions and 3 genes.

reaction | equation | compartment | EC | gene rule | PMID
r_1664: bicarbonate formation | 1.1329 prot_standard [cytoplasm] + CO2 [mitochondrion] + H2O [mitochondrion] -> bicarbonate [mitochondrion] + H+ [mitochondrion] | several | - | - | -
r_1664_REV: bicarbonate formation (reversible) | 1.1329 prot_standard [cytoplasm] + bicarbonate [mitochondrion] + H+ [mitochondrion] -> CO2 [mitochondrion] + H2O [mitochondrion] | several | - | - | -
r_1665: bicarbonate formation | 1.1329 prot_standard [cytoplasm] + CO2 [nucleus] + H2O [nucleus] -> bicarbonate [nucleus] + H+ [nucleus] | several | - | - | -
r_1665_REV: bicarbonate formation (reversible) | 1.1329 prot_standard [cytoplasm] + bicarbonate [nucleus] + H+ [nucleus] -> CO2 [nucleus] + H2O [nucleus] | several | - | - | -
r_1667: bicarbonate formation | 7.34604e-06 prot_P53615 + CO2 + H2O -> bicarbonate + H+ | cytoplasm | - | NCE103 [YNL036W] | -
r_1667_REV: bicarbonate formation (reversible) | 7.34604e-06 prot_P53615 + bicarbonate + H+ -> CO2 + H2O | cytoplasm | - | NCE103 [YNL036W] | -
r_1668: bicarbonate formation | 1.1329 prot_standard [cytoplasm] + CO2 [extracellular] + H2O [extracellular] -> bicarbonate [extracellular] + H+ [extracellular] | several | - | - | -
r_1668_REV: bicarbonate formation (reversible) | 1.1329 prot_standard [cytoplasm] + bicarbonate [extracellular] + H+ [extracellular] -> CO2 [extracellular] + H2O [extracellular] | several | - | - | -
r_4254: nitric oxide, NADH2:oxygen oxidoreductase | 0.149418 prot_P39676 + NADH + 2 oxygen + 2 nitric oxide -> H+ + NAD + 2 nitrate | cytoplasm | 1.14.12.17 | YHB1 [YGR234W] | -
r_4255: nitric oxide, NADPH2:oxygen oxidoreductase | 1.15903 prot_P39676 + NADPH + 2 oxygen + 2 nitric oxide -> H+ + NADP(+) + 2 nitrate | cytoplasm | 1.14.12.17 | YHB1 [YGR234W] | -
r_4273: ethylnitronate:oxygen 2-oxidoreductase (nitrite-forming) | 0.220073 prot_P47177 + FMNH2 + oxygen + Ethylnitronate -> acetaldehyde + FMN + 2 H+ + H2O + Nitrite | cytoplasm | 1.13.12.16 | YJR149W | -
r_4273_REV: ethylnitronate:oxygen 2-oxidoreductase (nitrite-forming) (reversible) | 0.00196003 prot_P47177 + acetaldehyde + FMN + 2 H+ + H2O + Nitrite -> FMNH2 + oxygen + Ethylnitronate | cytoplasm | 1.13.12.16 | YJR149W | -

Genes: NCE103, YHB1, YJR149W